One subsystem of agita_genomic (mishakula-group/Dechloromonas_agitata_GSM), a genome-scale metabolic model of an organism or community that the file does not name: 52 reactions and 5 genes.

- D-Glucose-c0 + ATP-c0 → H+-c0 + ADP-c0 + D-glucose-6-phosphate-c0 in the cytosol. ATP:D-glucose 6-phosphotransferase (EC 2.7.1.1, 2.7.1.2), encoded by NZ_KI912532_1_1518176_1517277.
- D-glucose-6-phosphate-c0 ⇌ D-fructose-6-phosphate in the cytosol. D-glucose-6-phosphate aldose-ketose-isomerase (EC 5.3.1.9), encoded by NZ_KI912532_1_1506005_1504437.
- ATP-c0 + D-fructose-6-phosphate → H+-c0 + ADP-c0 + D-fructose-1,6-bisphosphate-c0 in the cytosol. ATP:D-fructose-6-phosphate 1-phosphotransferase (EC 2.7.1.11), no gene assigned.
- D-fructose-1,6-bisphosphate-c0 ⇌ Glycerone-phosphate-c0 + Glyceraldehyde3-phosphate-c0 in the cytosol. D-fructose-1,6-bisphosphate D-glyceraldehyde-3-phosphate-lyase (glycerone-phosphate-forming) (EC 4.1.2.13, 4.1.2.7), encoded by NZ_KI912532_1_322008_323066.
- Sedoheptulose 1,7-bisphosphate-c0 ⇌ Glycerone-phosphate-c0 + D-Erythrose4-phosphate-c0 in the cytosol. Sedoheptulose 1,7-bisphosphate D-glyceraldehyde-3-phosphate-lyase (EC 4.1.2.13, 4.1.2.7), encoded by NZ_KI912532_1_322008_323066.
- D-fructose-1-phosphate-c0 ⇌ Glycerone-phosphate-c0 + D-Glyceraldehyde-c0 in the cytosol. D-Fructose 1-phosphate D-glyceraldehyde-3-phosphate-lyase (EC 4.1.2.13, 4.1.2.7), encoded by NZ_KI912532_1_322008_323066.
- beta-D-Fructose 1,6-bisphosphate-c0 ⇌ Glycerone-phosphate-c0 + Glyceraldehyde3-phosphate-c0 in the cytosol. beta-D-fructose-1,6-bisphosphate D-glyceraldehyde-3-phosphate-lyase (glycerone-phosphate-forming) (EC 4.1.2.13, 4.1.2.7), encoded by NZ_KI912532_1_322008_323066.
- CTP-c0 + D-fructose-6-phosphate → H+-c0 + CDP-c0 + D-fructose-1,6-bisphosphate-c0 in the cytosol. CTP:D-fructose-6-phosphate 1-phosphotransferase (EC 2.7.1.11), no gene assigned.
- UTP-c0 + D-fructose-6-phosphate → H+-c0 + UDP-c0 + D-fructose-1,6-bisphosphate-c0 in the cytosol. UTP:D-fructose-6-phosphate 1-phosphotransferase (EC 2.7.1.11), no gene assigned.
- ITP-c0 + D-fructose-6-phosphate → H+-c0 + IDP-c0 + D-fructose-1,6-bisphosphate-c0 in the cytosol. ITP:D-fructose-6-phosphate 1-phosphotransferase (EC 2.7.1.11), no gene assigned.
- beta-D-Glucose 6-phosphate-c0 ⇌ D-fructose-6-phosphate in the cytosol. beta-D-Glucose 6-phosphate ketol-isomerase (EC 5.3.1.9), encoded by NZ_KI912532_1_1506005_1504437.
- D-glucose-6-phosphate-c0 ⇌ beta-D-Glucose 6-phosphate-c0 in the cytosol. alpha-D-Glucose 6-phosphate ketol-isomerase (EC 5.3.1.9), encoded by NZ_KI912532_1_1506005_1504437.
- D-Glucose-c0 + ITP-c0 → H+-c0 + D-glucose-6-phosphate-c0 + IDP-c0 in the cytosol. ITP:D-glucose 6-phosphotransferase (EC 2.7.1.1, 2.7.1.2), encoded by NZ_KI912532_1_1518176_1517277.
- ATP-c0 + D-Fructose-c0 → H+-c0 + ADP-c0 + D-fructose-6-phosphate in the cytosol. ATP:D-fructose 6-phosphotransferase (EC 2.7.1.4), encoded by NZ_KI912532_1_1518176_1517277 or NZ_KI912532_1_839601_840488.
- NAD-c0 + Glycerol-3-phosphate-c0 → H+-c0 + NADH-c0 + Glycerone-phosphate-c0 in the cytosol. sn-Glycerol-3-phosphate:NAD+ 2-oxidoreductase (EC 1.1.1.8), encoded by NZ_KI912532_1_1538115_1539095. Closed in the default model.
- ITP-c0 + D-Fructose-c0 → H+-c0 + IDP-c0 + D-fructose-6-phosphate in the cytosol. ITP:D-fructose 6-phosphotransferase (EC 2.7.1.1, 2.7.1.2), encoded by NZ_KI912532_1_1518176_1517277.
- D-Glucose-c0 + dATP-c0 → H+-c0 + D-glucose-6-phosphate-c0 + dADP-c0 in the cytosol. dATP:D-glucose 6-phosphotransferase (EC 2.7.1.1, 2.7.1.2), encoded by NZ_KI912532_1_1518176_1517277.
- D-Fructose-c0 + dATP-c0 → H+-c0 + D-fructose-6-phosphate + dADP-c0 in the cytosol. dATP:D-fructose 6-phosphotransferase (EC 2.7.1.1, 2.7.1.2), encoded by NZ_KI912532_1_1518176_1517277.
- ATP-c0 + D-Mannose-c0 → H+-c0 + ADP-c0 + D-mannose-6-phosphate-c0 in the cytosol. ATP:D-mannose 6-phosphotransferase (EC 2.7.1.7), encoded by NZ_KI912532_1_1518176_1517277 or NZ_KI912532_1_839601_840488.
- ITP-c0 + D-Mannose-c0 → H+-c0 + IDP-c0 + D-mannose-6-phosphate-c0 in the cytosol. ITP:D-mannose 6-phosphotransferase (EC 2.7.1.1, 2.7.1.2), encoded by NZ_KI912532_1_1518176_1517277.
- dATP-c0 + D-Mannose-c0 → H+-c0 + D-mannose-6-phosphate-c0 + dADP-c0 in the cytosol. dATP:D-mannose 6-phosphotransferase (EC 2.7.1.1, 2.7.1.2), encoded by NZ_KI912532_1_1518176_1517277.
- ATP-c0 + beta-D-Glucose → H+-c0 + ADP-c0 + beta-D-Glucose 6-phosphate-c0 in the cytosol. ATP:beta-D-glucose 6-phosphotransferase (EC 2.7.1.1, 2.7.1.2), encoded by NZ_KI912532_1_1518176_1517277.
- ATP-c0 + Sedoheptulose7-phosphate-c0 → H+-c0 + ADP-c0 + Sedoheptulose 1,7-bisphosphate-c0 in the cytosol. ATP:Sedoheptulose 7-phosphate 1-phosphotransferase (EC 2.7.1.11), no gene assigned.
- CTP-c0 + Sedoheptulose7-phosphate-c0 → H+-c0 + CDP-c0 + Sedoheptulose 1,7-bisphosphate-c0 in the cytosol. CTP:Sedoheptulose 7-phosphate 1-phosphotransferase (EC 2.7.1.11), no gene assigned.
- UTP-c0 + Sedoheptulose7-phosphate-c0 → H+-c0 + UDP-c0 + Sedoheptulose 1,7-bisphosphate-c0 in the cytosol. UTP:Sedoheptulose 7-phosphate 1-phosphotransferase (EC 2.7.1.11), no gene assigned.
- ITP-c0 + Sedoheptulose7-phosphate-c0 → H+-c0 + IDP-c0 + Sedoheptulose 1,7-bisphosphate-c0 in the cytosol. ITP:Sedoheptulose 7-phosphate 1-phosphotransferase (EC 2.7.1.11), no gene assigned.
- ATP-c0 + GLUM-c0 → H+-c0 + ADP-c0 + D-Glucosamine phosphate-c0 in the cytosol. ATP:D-glucosamine 6-phosphotransferase (EC 2.7.1.1, 2.7.1.2), encoded by NZ_KI912532_1_1518176_1517277.
- ITP-c0 + GLUM-c0 → H+-c0 + IDP-c0 + D-Glucosamine phosphate-c0 in the cytosol. ITP:D-glucosamine 6-phosphotransferase (EC 2.7.1.1, 2.7.1.2), encoded by NZ_KI912532_1_1518176_1517277.
- dATP-c0 + GLUM-c0 → H+-c0 + D-Glucosamine phosphate-c0 + dADP-c0 in the cytosol. dATP:D-glucosamine 6-phosphotransferase (EC 2.7.1.1, 2.7.1.2), encoded by NZ_KI912532_1_1518176_1517277.
- ITP-c0 + alpha-D-Glucose-c0 → H+-c0 + IDP-c0 + alpha-D-Glucose 6-phosphate-c0 in the cytosol. ITP:D-glucose 6-phosphotransferase (EC 2.7.1.1, 2.7.1.2), encoded by NZ_KI912532_1_1518176_1517277.
- alpha-D-Glucose 6-phosphate-c0 ⇌ beta-D-Fructose 6-phosphate-c0 in the cytosol. alpha-D-Glucose 6-phosphate ketol-isomerase (EC 5.3.1.9), encoded by NZ_KI912532_1_1506005_1504437.
- CTP-c0 + beta-D-Fructose 6-phosphate-c0 → H+-c0 + CDP-c0 + beta-D-Fructose 1,6-bisphosphate-c0 in the cytosol. CTP:D-fructose-6-phosphate 1-phosphotransferase (EC 2.7.1.11), no gene assigned.
- UTP-c0 + beta-D-Fructose 6-phosphate-c0 → H+-c0 + UDP-c0 + beta-D-Fructose 1,6-bisphosphate-c0 in the cytosol. UTP:D-fructose-6-phosphate 1-phosphotransferase (EC 2.7.1.11), no gene assigned.
- ITP-c0 + beta-D-Fructose 6-phosphate-c0 → H+-c0 + IDP-c0 + beta-D-Fructose 1,6-bisphosphate-c0 in the cytosol. ITP:D-fructose-6-phosphate 1-phosphotransferase (EC 2.7.1.11), no gene assigned.
- ATP-c0 + beta-D-Fructose 6-phosphate-c0 → H+-c0 + ADP-c0 + beta-D-Fructose 1,6-bisphosphate-c0 in the cytosol. ATP:D-fructose-6-phosphate 1-phosphotransferase (EC 2.7.1.11), no gene assigned.
- ITP-c0 + beta-D-Glucose → H+-c0 + IDP-c0 + beta-D-Glucose 6-phosphate-c0 in the cytosol. ITP:D-glucose 6-phosphotransferase (EC 2.7.1.1, 2.7.1.2), encoded by NZ_KI912532_1_1518176_1517277.
- ATP-c0 + D-Fructose-c0 → H+-c0 + ADP-c0 + beta-D-Fructose 6-phosphate-c0 in the cytosol. ATP:D-fructose 6-phosphotransferase (EC 2.7.1.4), encoded by NZ_KI912532_1_1518176_1517277 or NZ_KI912532_1_839601_840488.
- ITP-c0 + D-Fructose-c0 → H+-c0 + IDP-c0 + beta-D-Fructose 6-phosphate-c0 in the cytosol. ITP:D-fructose 6-phosphotransferase (EC 2.7.1.1, 2.7.1.2), encoded by NZ_KI912532_1_1518176_1517277.
- dATP-c0 + alpha-D-Glucose-c0 → H+-c0 + dADP-c0 + alpha-D-Glucose 6-phosphate-c0 in the cytosol. dATP:D-glucose 6-phosphotransferase (EC 2.7.1.1, 2.7.1.2), encoded by NZ_KI912532_1_1518176_1517277.
- dATP-c0 + beta-D-Glucose → H+-c0 + dADP-c0 + beta-D-Glucose 6-phosphate-c0 in the cytosol. dATP:D-glucose 6-phosphotransferase (EC 2.7.1.1, 2.7.1.2), encoded by NZ_KI912532_1_1518176_1517277.
- D-Fructose-c0 + dATP-c0 → H+-c0 + dADP-c0 + beta-D-Fructose 6-phosphate-c0 in the cytosol. dATP:D-fructose 6-phosphotransferase (EC 2.7.1.1, 2.7.1.2), encoded by NZ_KI912532_1_1518176_1517277.
- ATP-c0 + ALPHA-D-MANNOSE → H+-c0 + ADP-c0 + D-mannose-6-phosphate-c0 in the cytosol. ATP:D-mannose 6-phosphotransferase (EC 2.7.1.1, 2.7.1.2), encoded by NZ_KI912532_1_1518176_1517277.
- ATP-c0 + beta-D-Mannose → H+-c0 + ADP-c0 + D-mannose-6-phosphate-c0 in the cytosol. ATP:D-mannose 6-phosphotransferase (EC 2.7.1.1, 2.7.1.2), encoded by NZ_KI912532_1_1518176_1517277.
- ITP-c0 + ALPHA-D-MANNOSE → H+-c0 + IDP-c0 + D-mannose-6-phosphate-c0 in the cytosol. ITP:D-mannose 6-phosphotransferase (EC 2.7.1.1, 2.7.1.2), encoded by NZ_KI912532_1_1518176_1517277.
- ITP-c0 + beta-D-Mannose → H+-c0 + IDP-c0 + D-mannose-6-phosphate-c0 in the cytosol. ITP:D-mannose 6-phosphotransferase (EC 2.7.1.1, 2.7.1.2), encoded by NZ_KI912532_1_1518176_1517277.
- dATP-c0 + ALPHA-D-MANNOSE → H+-c0 + D-mannose-6-phosphate-c0 + dADP-c0 in the cytosol. dATP:D-mannose 6-phosphotransferase (EC 2.7.1.1, 2.7.1.2), encoded by NZ_KI912532_1_1518176_1517277.
- dATP-c0 + beta-D-Mannose → H+-c0 + D-mannose-6-phosphate-c0 + dADP-c0 in the cytosol. dATP:D-mannose 6-phosphotransferase (EC 2.7.1.1, 2.7.1.2), encoded by NZ_KI912532_1_1518176_1517277.
- ATP-c0 + alpha-D-Glucose-c0 → H+-c0 + ADP-c0 + alpha-D-Glucose 6-phosphate-c0 in the cytosol. ATP:alpha-D-glucose 6-phosphotransferase (EC 2.7.1.1, 2.7.1.2), encoded by NZ_KI912532_1_1518176_1517277.
- ATP-c0 + beta-D-Glucosamine → H+-c0 + ADP-c0 + D-Glucosamine phosphate-c0 in the cytosol. ATP:D-glucosamine 6-phosphotransferase (EC 2.7.1.1, 2.7.1.2), encoded by NZ_KI912532_1_1518176_1517277.
- ITP-c0 + beta-D-Glucosamine → H+-c0 + IDP-c0 + D-Glucosamine phosphate-c0 in the cytosol. ITP:D-glucosamine 6-phosphotransferase (EC 2.7.1.1, 2.7.1.2), encoded by NZ_KI912532_1_1518176_1517277.
- dATP-c0 + beta-D-Glucosamine → H+-c0 + D-Glucosamine phosphate-c0 + dADP-c0 in the cytosol. dATP:D-glucosamine 6-phosphotransferase (EC 2.7.1.1, 2.7.1.2), encoded by NZ_KI912532_1_1518176_1517277.
- ATP-c0 + beta-D-Fructose-c0 → H+-c0 + ADP-c0 + beta-D-Fructose 6-phosphate-c0 in the cytosol. ATP:D-fructose 6-phosphotransferase (EC 2.7.1.4), encoded by NZ_KI912532_1_1518176_1517277 or NZ_KI912532_1_839601_840488.

Genes: NZ_KI912532_1_1518176_1517277, NZ_KI912532_1_839601_840488, NZ_KI912532_1_1506005_1504437, NZ_KI912532_1_1538115_1539095, NZ_KI912532_1_322008_323066

Subsystem: 1,3-propanediol biosynthesis (engineered)